One subsystem of AGORA 1.03 Parasutterella excrementihominis YIT 11859, a genome-scale metabolic model of Parasutterella excrementihominis YIT 11859: 17 reactions and 15 genes.

- acetate + ATP + CoA <=> Acetyl-CoA + ADP + phosphate in the cytosol. Acetate:CoA ligase (ADP-forming), encoded by unknown gene.
- ethanol + NAD+ <=> acetaldehyde + H+ + NADH in the cytosol. alcohol dehydrogenase (ethanol) (EC 1.1.1.1, 1.1.1.71), encoded by g.3277.peg.2377 or g.3277.peg.2377.
- D-Glycerate 2-phosphate <=> H2O + Phosphoenolpyruvate in the cytosol. Enolase (EC 4.2.1.11), encoded by 762966.3.peg.100.
- D-Fructose 1,6-bisphosphate <=> Dihydroxyacetone phosphate + Glyceraldehyde 3-phosphate in the cytosol. Fructose-Bisphosphate Aldolase (EC 4.1.2.13), encoded by 762966.3.peg.678.
- Dihydroxyacetone phosphate <=> Glyceraldehyde 3-phosphate in the cytosol. Triose-Phosphate Isomerase (EC 5.3.1.1), encoded by 762966.3.peg.1958.
- Glyceraldehyde 3-phosphate + NAD+ + phosphate <=> 3-Phospho-D-glyceroyl phosphate + H+ + NADH in the cytosol. Glyceraldehyde-3-Phosphate Dehydrogenase (EC 1.2.1.12, 1.2.1.59), encoded by 762966.3.peg.622.
- 3-Phospho-D-glycerate + ATP <=> 3-Phospho-D-glyceroyl phosphate + ADP in the cytosol. Phosphoglycerate Kinase (EC 2.7.2.3), encoded by 762966.3.peg.623.
- D-Fructose 1,6-bisphosphate + H2O => D-Fructose 6-phosphate + phosphate in the cytosol. Fructose-Bisphosphatase (EC 3.1.3.11), encoded by 762966.3.peg.595.
- beta-D-glucose 6-phosphate <=> D-Fructose 6-phosphate in the cytosol. beta-D-Glucose 6-phosphate ketol-isomerase (EC 5.3.1.9), encoded by g.3277.peg.919.
- D-Glucose 6-phosphate <=> D-Fructose 6-phosphate in the cytosol. Glucose-6-Phosphate Isomerase (EC 5.3.1.9), encoded by 762966.3.peg.1205.
- (S)-lactate + NAD+ <=> H+ + NADH + pyruvate in the cytosol. L-Lactate Dehydrogenase (EC 1.1.1.27), encoded by g.3277.peg.1480 or g.3277.peg.1480.
- ATP + H2O + pyruvate => AMP + 2 H+ + Phosphoenolpyruvate + phosphate in the cytosol. phosphoenolpyruvate synthase (EC 2.7.9.2), encoded by g.3277.peg.2537.
- dihydrolipoamide + NAD+ => H+ + lipoamide + NADH in the cytosol. pyruvate dehydrogenase (dihydrolipoamide dehydrogenase), encoded by g.3277.peg.830.
- GTP + Oxaloacetate => CO2 + GDP + Phosphoenolpyruvate in the cytosol. Phosphoenolpyruvate Carboxykinase (GTP), encoded by g.3277.peg.1454.
- D-Glycerate 2-phosphate <=> 3-Phospho-D-glycerate in the cytosol. Phosphoglycerate Mutase (EC 5.4.2.1, 5.4.2.11, 5.4.2.12), encoded by 762966.3.peg.2216 or 762966.3.peg.306.
- D-Glucose 1-phosphate <=> D-Glucose 6-phosphate in the cytosol. Phosphoglucomutase (EC 5.4.2.2, 5.4.2.5, 5.4.2.8), encoded by unknown gene.
- D-Glucose 6-phosphate <=> beta-D-glucose 6-phosphate in the cytosol. alpha-D-Glucose 6-phosphate ketol-isomerase (EC 5.1.3.15, 5.3.1.9), encoded by g.3277.peg.919.

Subsystem: Glycolysis/gluconeogenesis